Glycolysis/Gluconeogenesis in an organism or community that the file does not name
Subsystem of Multi-compartment Zinderia-Clastoptera model (na423/symbiosis_Warburg), a genome-scale metabolic model of an organism or community that the file does not name. It holds 15 reactions.

1. CLA_GLUK, EC 2.7.1.1
   ATP + D-Glucose => ADP + D-Glucose 6-phosphate + H+  (clastoptera)

2. CLA_PGMT, EC 5.4.2.2
   D-Glucose 6-phosphate <=> D-Glucose 1-phosphate  (clastoptera)

3. CLA_PGI, EC 5.3.1.9
   D-Glucose 6-phosphate <=> D-Fructose 6-phosphate  (clastoptera)

4. CLA_PFK, EC 2.7.1.11
   ATP + D-Fructose 6-phosphate => ADP + D-Fructose 1,6-bisphosphate + H+  (clastoptera)

5. CLA_FBP, EC 3.1.3.11
   D-Fructose 1,6-bisphosphate + H2O => D-Fructose 6-phosphate + Phosphate  (clastoptera)

6. CLA_FBA, EC 4.1.2.13
   D-Fructose 1,6-bisphosphate <=> Dihydroxyacetone phosphate + Glyceraldehyde 3-phosphate  (clastoptera)

7. CLA_TPI, EC 5.3.1.1
   Dihydroxyacetone phosphate <=> Glyceraldehyde 3-phosphate  (clastoptera)

8. CLA_GAPD, EC 1.2.1.12
   Glyceraldehyde 3-phosphate + NAD+ + Phosphate <=> 3-Phospho-D-glyceroyl phosphate + H+ + NADH  (clastoptera)

9. CLA_PGK, EC 2.7.2.3
   3-Phospho-D-glyceroyl phosphate + ADP <=> 3-Phospho-D-glycerate + ATP  (clastoptera)

10. CLA_PGM, EC 5.4.2.11
   3-Phospho-D-glycerate <=> D-Glycerate 2-phosphate  (clastoptera)

11. CLA_ENO, EC 4.2.1.11
   D-Glycerate 2-phosphate <=> H2O + Phosphoenolpyruvate  (clastoptera)

12. CLA_PYK, EC 2.7.1.40
   ADP + H+ + Phosphoenolpyruvate <=> ATP + Pyruvate  (clastoptera)

13. CLA_PDH, EC 1.2.4.1, 2.3.1.12, 1.8.1.4
   CoA + NAD+ + Pyruvate => Acetyl-CoA + CO2 + NADH  (clastoptera)

14. CLA_ACS, EC 6.2.1.1
   Acetate + ATP + CoA => Acetyl-CoA + AMP + Diphosphate  (clastoptera)

15. CLA_PEPCK, EC 4.1.1.32
   GTP + Oxaloacetate => CO2 + GDP + Phosphoenolpyruvate  (clastoptera)